GCA_002925905.1 (dienerlab/2026_strain_course): D-phenylglycine degradation
Organism: an organism or community that the file does not name
9 reactions and 10 genes.

1. benzoylformate carboxy-lyase (benzaldehyde-forming), EC 4.1.1.7
   H+ + Benzoylformate -> CO2 + Benzaldehyde  (cytosol)

2. Benzaldehyde:NAD+ oxidoreductase, EC 1.2.1.29
   H2O + NAD + Benzaldehyde <-> 2 H+ + NADH + Benzoate  (cytosol)
   Genes: PRDB01000001_1_1227 or PRDB01000001_1_880 or PRDB01000002_1_49 or PRDB01000006_1_224 or PRDB01000007_1_26 or PRDB01000007_1_75 or PRDB01000008_1_181 or PRDB01000011_1_191

3. D-4-Hydroxyphenylglycine:2-oxoglutarate aminotransferase, EC 2.6.1.72
   2-Oxoglutarate + D-4-Hydroxyphenylglycine <-> L-Glutamate + 4-Hydroxybenzoylformate  (cytosol)
   Genes: PRDB01000001_1_1136

4. 4-Hydroxybenzoylformate carboxy-lyase, EC 4.1.1.7
   H+ + 4-Hydroxybenzoylformate -> CO2 + p-Hydroxybenzaldehyde  (cytosol)

5. 4-hydroxybenzaldehyde:NAD+ oxidoreductase, EC 1.2.1.28
   H2O + NAD + p-Hydroxybenzaldehyde <-> 2 H+ + NADH + 4-Hydroxybenzoate  (cytosol)
   Genes: PRDB01000001_1_1227 or PRDB01000001_1_880 or PRDB01000002_1_49 or PRDB01000007_1_26 or PRDB01000007_1_68 or PRDB01000007_1_75 or PRDB01000008_1_181 or PRDB01000011_1_191

6. p-Methylbenzaldehyde:NADP+ oxidoreductase, EC 1.2.1.28
   H2O + NADP + p-Tolualdehyde <-> 2 H+ + NADPH + Toluate  (cytosol)

7. rxn03934, EC 1.2.1.28
   H2O + NADP + o-Tolualdehyde <-> 2 H+ + NADPH + o-Toluate  (cytosol)

8. rxn03935, EC 1.2.1.28
   H2O + NADP + m-Tolualdehyde <-> 2 H+ + NADPH + m-toluate  (cytosol)

9. 3-hydroxybenzaldehyde:NAD+ oxidoreductase, EC 1.2.1.28
   H2O + NAD + 3-Hydroxybenzaldehyde <-> 2 H+ + NADH + 3-Hydroxybenzoate  (cytosol)
   Genes: PRDB01000001_1_1227 or PRDB01000001_1_880 or PRDB01000002_1_49 or PRDB01000007_1_26 or PRDB01000007_1_68 or PRDB01000007_1_75 or PRDB01000008_1_181 or PRDB01000011_1_191

Genes: PRDB01000001_1_1227, PRDB01000001_1_880, PRDB01000002_1_49, PRDB01000007_1_26, PRDB01000007_1_68, PRDB01000007_1_75, PRDB01000008_1_181, PRDB01000011_1_191, PRDB01000006_1_224, PRDB01000001_1_1136